Cardiolipin Biosynthesis CL(i-12:0/a-17:0/i-18:0/i-19:0) (SMP0050320, PW051228)

Organism: Homo sapiens
Category: Disease

Summary:
Cardiolipin (CL) is an important component of the inner mitochondrial membrane where it constitutes about 20% of the total lipid composition. It is essential for the optimal function of numerous enzymes that are involved in mitochondrial energy metabolism. (Wikipedia) Cardiolipin biosynthesis occurs mainly in the mitochondria, but there also exists an alternative synthesis route for CDP-diacylglycerol that takes place in the endoplasmic reticulum. This second route may supplement this pathway. All membrane-localized enzymes are coloured dark green in the image. First, dihydroxyacetone phosphate (or glycerone phosphate) from glycolysis is used by the cytosolic enzyme glycerol-3-phosphate dehydrogenase [NAD(+)] to synthesize sn-glycerol 3-phosphate. Second, the mitochondrial outer membrane enzyme glycerol-3-phosphate acyltransferase esterifies an acyl-group to the sn-1 position of sn-glycerol 3-phosphate to form 1-acyl-sn-glycerol 3-phosphate (lysophosphatidic acid or LPA). Third, the enzyme 1-acyl-sn-glycerol-3-phosphate acyltransferase converts LPA into phosphatidic acid (PA or 1,2-diacyl-sn-glycerol 3-phosphate) by esterifying an acyl-group to the sn-2 position of the glycerol backbone. PA is then transferred to the inner mitochondrial membrane to continue cardiolipin synthesis. Fourth, magnesium-dependent phosphatidate cytidylyltransferase catalyzes the conversion of PA into CDP-diacylglycerol. Fifth, CDP-diacylglycerol--glycerol-3-phosphate 3-phosphatidyltransferase synthesizes phosphatidylglycerophosphate (PGP). Sixth, phosphatidylglycerophosphatase and protein-tyrosine phosphatase dephosphorylates PGP to form phosphatidylglycerol (PG). Last, cardiolipin synthase catalyzes the synthesis of cardiolipin by transferring a phosphatidyl group from a second CDP-diacylglycerol to PG. It requires a divalent metal cation cofactor. Newly synthesized cardiolipins undergo remodeling, a process carried out by the enzyme tafazzin. A mutated tafazzin gene disrupts this post-synthetic remodeling and causes Barth syndrome (BTHS), an X-linked human disease (PMID: 16973164). BTHS patients seem to lack acyl specificity and consequently, many potential cardiolipin species can exist (PMID: 16226238).

Steps:
1. NADH + Dihydroxyacetone phosphate + Hydrogen Ion => NAD + Glycerol 3-phosphate; catalysed by Glycerol-3-phosphate dehydrogenase [NAD(+)], cytoplasmic (GPD1)
2. Isododecanoyl-CoA + Glycerol 3-phosphate => Coenzyme A + LPA(i-12:0/0:0); catalysed by Glycerol-3-phosphate acyltransferase 1, mitochondrial (GPAM)
3. LPA(i-12:0/0:0) + Anteisoheptadecanoyl-CoA => Coenzyme A + PA(i-12:0/a-17:0); catalysed by 1-acyl-sn-glycerol-3-phosphate acyltransferase epsilon (AGPAT5)
4. Cytidine triphosphate + PA(i-12:0/a-17:0) => CDP-DG(i-12:0/a-17:0) + Pyrophosphate; catalysed by Phosphatidate cytidylyltransferase 2 (CDS2); EC 2.7.7.41
5. CDP-DG(i-12:0/a-17:0) + Glycerol 3-phosphate => Cytidine monophosphate + PGP(i-12:0/a-17:0); catalysed by CDP-diacylglycerol--glycerol-3-phosphate 3-phosphatidyltransferase, mitochondrial (PGS1); EC 2.7.8.5
6. Water + PGP(i-12:0/a-17:0) => Phosphate + PG(i-12:0/a-17:0); catalysed by Phosphatidylglycerophosphatase and protein-tyrosine phosphatase 1 (PTPMT1)
7. CDP-DG(i-18:0/i-19:0) + PG(i-12:0/a-17:0) => Cytidine monophosphate + CL(i-12:0/a-17:0/i-18:0/i-19:0); catalysed by Cardiolipin synthase (CRLS1)

Linked pathways:
Glycolysis via Dihydroxyacetone phosphate

Proteins:
Phosphatidate cytidylyltransferase 2 (CDS2, O95674); Cardiolipin synthase (CRLS1, Q9UJA2); CDP-diacylglycerol--glycerol-3-phosphate 3-phosphatidyltransferase, mitochondrial (PGS1, Q32NB8); Glycerol-3-phosphate acyltransferase 1, mitochondrial (GPAM, Q9HCL2); Glycerol-3-phosphate dehydrogenase [NAD(+)], cytoplasmic (GPD1, P21695); Phosphatidylglycerophosphatase and protein-tyrosine phosphatase 1 (PTPMT1, Q8WUK0); 1-acyl-sn-glycerol-3-phosphate acyltransferase epsilon (AGPAT5, Q9NUQ2)

Metabolites:
Anteisoheptadecanoyl-CoA; CDP-DG(i-12:0/a-17:0); CDP-DG(i-18:0/i-19:0); CL(i-12:0/a-17:0/i-18:0/i-19:0); Coenzyme A; Cytidine monophosphate; Cytidine triphosphate; Dihydroxyacetone phosphate; Glycerol 3-phosphate; Hydrogen Ion; Isododecanoyl-CoA; LPA(i-12:0/0:0); NAD; NADH; PA(i-12:0/a-17:0); PG(i-12:0/a-17:0); PGP(i-12:0/a-17:0); Phosphate; Pyrophosphate; Water

References:
PMID 16678169, PMID 21173190, PMID 22409430, PMID 18238778, PMID 16460752, PMID 24549054, PMID 7772607, PMID 14702039, PMID 17974005